One subsystem of AGORA2 Staphylococcus aureus M0687, a genome-scale metabolic model of Staphylococcus aureus M0687, version 2.01: 183 reactions and 112 genes.

- ATP + H2O -> ADP + H+ + phosphate in the cytosol. Demand for ATP, Cytosolic, no gene assigned.
- -> DNA replication in the cytosol. DNA replication, encoded by U37_RS08805 and U37_RS09510 and U37_RS11520 and U37_RS12655 and U37_RS08990 and U37_RS16530 and U37_RS10520 and U37_RS11430 and U37_RS08910 and unknown gene and U37_RS05050 and (U37_RS13505 or U37_RS06370 or U37_RS04585) and U37_RS12650 and U37_RS10845 and U37_RS10965 and U37_RS09515 and unknown gene and U37_RS05005 and U37_RS16535 and U37_RS16555 and U37_RS10515 and U37_RS16550 and U37_RS10085.
- -> Protein biosynthesis in the cytosol. Protein biosynthesis, encoded by U37_RS08820 and U37_RS13620 and U37_RS11120 and U37_RS14260 and U37_RS05345 and U37_RS14205 and U37_RS14235 and U37_RS05390 and U37_RS10960 and U37_RS14140 and U37_RS14090 and U37_RS14195 and U37_RS14175 and U37_RS14160 and U37_RS05725 and U37_RS14230 and U37_RS14185 and U37_RS14215 and U37_RS14165 and U37_RS05420 and U37_RS11175 and U37_RS08860 and U37_RS14245 and U37_RS11650 and U37_RS14120 and U37_RS11250 and unknown gene and U37_RS14130 and U37_RS14225 and U37_RS14250 and U37_RS04590 and (U37_RS14190 or U37_RS09425) and U37_RS14180 and U37_RS05385 and U37_RS05080 and U37_RS10910 and U37_RS12625 and U37_RS14240 and (U37_RS0102920 or U37_RS05215) and U37_RS14135 and U37_RS05395 and U37_RS11600 and U37_RS11795 and U37_RS11410 and U37_RS08065 and U37_RS11180 and unknown gene and U37_RS09105 and U37_RS16525 and U37_RS14255 and U37_RS14095 and U37_RS07425 and U37_RS14220 and U37_RS08430 and U37_RS05175 and U37_RS08710 and U37_RS09020 and U37_RS12635 and U37_RS16570 and U37_RS14170 and U37_RS08945 and U37_RS11330 and U37_RS08425 and unknown gene and U37_RS04580 and U37_RS09995 and U37_RS14210 and U37_RS11260 and U37_RS16600 and U37_RS08930 and (U37_RS09420 or U37_RS18135 or U37_RS10790) and U37_RS14200 and U37_RS11425 and U37_RS05425 and U37_RS11405 and U37_RS05335 and U37_RS12630.
- -> RNA transcription in the cytosol. RNA transcription, encoded by U37_RS10010 and U37_RS16520 and unknown gene and U37_RS08940 and U37_RS16630 and U37_RS14125 and U37_RS09070 and unknown gene and U37_RS10840 and U37_RS08905 and U37_RS05405 and U37_RS16625 and U37_RS05410.
Boundary reactions, cytosol, leaves the system: 4-Hydroxy-benzyl alcohol; 5-deoxyribose; 5-Methylthio-D-ribose; S-Adenosyl-4-methylthio-2-oxobutanoate; Hydroquinone; Sodium; Biotin; 5-Deoxyadenosine; teichuronic acid (GlcA + GalNac, 45 repeating unit).
Boundary reactions, cytosol, both ways: 4,5-dihydroxy-2,3-pentanedione; Produced biomass; Peptidoglycan polymer (n-1 subunits); Sulfur.
Boundary reactions, extracellular space, both ways: 2-Oxobutanoate; 5-Aminosalicylic Acid (Mesalamine); 7-Aminoclonazepam; Acetate; N-Acetyl-5-Aminosalicylic Acid; Acetaldehyde; N-acetyl-D-glucosamine; N-Acetylisoniazid; N-acetylneuraminate; (R)-Acetoin; Adenine; Adenosine; Adenosylcobalamin; 2-Oxoglutarate; D-alanine; L-alanine; L-alanyl-L-aspartate; L-alanyl-L-glutamine; L-alanyl-L-glutamate; L-alanylglycine; L-alanyl-L-histidine; L-alanyl-L-leucine; L-alanyl-L-threonine; 7-Amino Nitrozepam; L-arabinose; Arbutin; L-arginine; Arsenobetaine; arsenite; arsenate; L-aspartate; Biotin; benzoate; Benzamide; calcium(2+); Cob(I)alamin; Cadmium; L-cysteinylglycine; Chloramphenicol; Choline; Choline sulfate; Citrate; Chloride; Carbon dioxide; Co2+; L-Carnitine; crotonobetaine; Cu2+; L-cysteine; Cytidine; Clonazepam; 2-deoxyadenosine; Deoxycytidine; Gemcitabine; 2,2-Difluorodeoxyuridine; Deoxyguanosine; Diacetyl; Deoxyinosine; 2-deoxy-D-ribose; Deoxyuridine; Ethanol; formaldehyde; Fe2+; Fe3+; Ferrichrome; Folate; Formate; D-Fructose; L-Fucose 1-phosphate; D-Glucose 6-phosphate; D-Galactose; galactitol; D-Glucosamine; gamma-butyrobetaine; D-glucose; D-gluconate; L-glutamine; L-glutamate; Glycine; Glycyl-L-asparagine; Glycyl-L-aspartate; glycine betaine; Glycerol; Glycerol 3-phosphate; Gly-Cys; Glycyl-L-glutamine; Glycyl-L-glutamate; Glycylleucine; Glycyl-L-methionine; Glycylphenylalanine; Glycylproline; Glycyl-L-tyrosine; proton; Water; Hydrogen sulfide; Hg2+; L-histidine; L-isoleucine; Inosine; Isoniazid; potassium; D-lactate; L-lactate; Lactose; L-leucine; L-lysine; L-malate; Maltose; Maltohexaose; maltotriose; D-Mannose; D-Mannose 6-phosphate; methanol; D-Methionine; L-methionine; L-methionyl-L-alanine; L-methionine-R-sulfoxide; L-Methionine Sulfoxide; magnesium; Mn2+; D-Mannitol; Menaquinone 7; Menaquinone 8; Sodium; Nicotinate; Nicotinamide; Nitrosochloramphenicol; Ammonium; nickel; Nitrite; Nitrate; Nitrazepam, Benzalin, Neozepam; O2; Ornithine; Lead; Protoheme; hydrogenphosphate; Pimelate; (R)-Pantothenate; Diphosphate; L-proline; Putrescine; R406; R788 (Fostamatinib); D-ribose; Riboflavin; Salicin; D-glucitol; D-serine; L-serine.
Boundary reactions, extracellular space, both ways: Siroheme; sulfate; Spermidine; Succinate; Sucrose; Thiamin; Thymidine; trimethylamine; Trimethylamine N-oxide; Trehalose; uracil; Urea; Uridine; L-valine; Xanthine; Zinc.

Genes: U37_RS08805, U37_RS09510, U37_RS11520, U37_RS12655, U37_RS08990, U37_RS16530, U37_RS10520, U37_RS11430, U37_RS08910, U37_RS05050, U37_RS13505, U37_RS06370, U37_RS04585, U37_RS12650, U37_RS10845, U37_RS10965, U37_RS09515, U37_RS05005, U37_RS16535, U37_RS16555, U37_RS10515, U37_RS16550, U37_RS10085, U37_RS08820, U37_RS13620, U37_RS11120, U37_RS14260, U37_RS05345, U37_RS14205, U37_RS14235, U37_RS05390, U37_RS10960, U37_RS14140, U37_RS14090, U37_RS14195, U37_RS14175, U37_RS14160, U37_RS05725, U37_RS14230, U37_RS14185, U37_RS14215, U37_RS14165, U37_RS05420, U37_RS11175, U37_RS08860, U37_RS14245, U37_RS11650, U37_RS14120, U37_RS11250, U37_RS14130, U37_RS14225, U37_RS14250, U37_RS04590, U37_RS14190, U37_RS09425, U37_RS14180, U37_RS05385, U37_RS05080, U37_RS10910, U37_RS12625, U37_RS14240, U37_RS0102920, U37_RS05215, U37_RS14135, U37_RS05395, U37_RS11600, U37_RS11795, U37_RS11410, U37_RS08065, U37_RS11180, U37_RS09105, U37_RS16525, U37_RS14255, U37_RS14095, U37_RS07425, U37_RS14220, U37_RS08430, U37_RS05175, U37_RS08710, U37_RS09020, U37_RS12635, U37_RS16570, U37_RS14170, U37_RS08945, U37_RS11330, U37_RS08425, U37_RS04580, U37_RS09995, U37_RS14210, U37_RS11260, U37_RS16600, U37_RS08930, U37_RS09420, U37_RS18135, U37_RS10790, U37_RS14200, U37_RS11425, U37_RS05425, U37_RS11405, U37_RS05335, U37_RS12630, U37_RS10010, U37_RS16520, U37_RS08940, U37_RS16630, U37_RS14125, U37_RS09070, U37_RS10840, U37_RS08905, U37_RS05405, U37_RS16625, U37_RS05410

Subsystem: Exchange/demand reaction